One subsystem of AGORA 1.03 Rhodococcus equi NBRC 101255 = C 701, a genome-scale metabolic model of Rhodococcus equi NBRC 101255 = C 701: 6 reactions and 21 genes.

1. Sulfate adenyltransferase, EC 2.7.7.4
   ATP + GTP + H2O + sulfate → 5-adenylyl sulfate(2-) + GDP + phosphate + Diphosphate  (cytosol)
   Genes: (g.208134.CDS.3216 or g.208134.CDS.1303 or g.208134.CDS.207) and (g.208134.CDS.105 or g.208134.CDS.1466 or g.208134.CDS.3795)

2. FMN-dependent monooxygenase taurine
   Reduced FMN + O2 + Taurine → Aminoacetaldehyde + FMN + H2O + H+ + Sulfite  (cytosol)
   Genes: g.208134.CDS.1196 or g.208134.CDS.1814 or g.208134.CDS.1376 or g.208134.CDS.2525

3. Sulfite reductase (ferredoxin)
   3 Oxidized ferredoxin + 3 H2O + Hydrogen sulfide ⇌ 3 Reduced ferredoxin + 2 H+ + Sulfite  (cytosol)
   Genes: g.208134.CDS.3479

4. Thiosulfate thiol sulfurtransferase
   2 Reduced glutathione + thiosulfate(2-) ⇌ Oxidized glutathione + Hydrogen sulfide + Sulfite  (cytosol)
   Genes: g.208134.CDS.432 or g.208134.CDS.3343 or g.208134.CDS.1546 or g.208134.CDS.658

5. AMP,sulfite:thioredoxin-disulfide oxidoreductase(adenosine-5-phosphosulfate-forming)
   H2O + Phosphoadenosine phosphosulfate + Reduced thioredoxin → AMP + 2 H+ + phosphate + Sulfite + Oxidized thioredoxin  (cytosol)
   Genes: g.208134.CDS.3289 and g.208134.CDS.3289

6. Thioredoxin reductase (EC 1.8.1.9)
   H+ + NADPH + Oxidized thioredoxin ⇌ NADP+ + Reduced thioredoxin  (cytosol)
   Genes: g.208134.CDS.646 or g.208134.CDS.854 or g.208134.CDS.4830 or g.208134.CDS.4396 or g.208134.CDS.4316

Subsystem: Sulfur metabolism